YL27 (AGStecher/OMM12-Resource): L-lysine biosynthesis I
Organism: an organism or community that the file does not name
8 reactions and 7 genes.

1. ATP:L-aspartate 4-phosphotransferase (rxn00337_c0), EC 2.7.2.4
   ATP + L-Aspartate <-> ADP + 4-Phospho-L-aspartate  (cytosol)
   Genes: QQR10085_1

2. L-Aspartate-4-semialdehyde:NADP+ oxidoreductase (phosphorylating) (rxn01643_c0), EC 1.2.1.11
   Phosphate + NADP + L-Aspartate4-semialdehyde <-> H+ + NADPH + 4-Phospho-L-aspartate  (cytosol)
   Genes: QQR08090_1

3. L-Aspartate-4-semialdehyde hydro-lyase (adding pyruvate and cyclizing) (rxn01644_c0), EC 4.3.3.7, 4.2.1.52
   Pyruvate + L-Aspartate4-semialdehyde -> H+ + H2O + (2S,4S)-4-Hydroxy-2,3,4,5-tetrahydrodipicolinate  (cytosol)
   Genes: QQR09227_1

4. 2,3,4,5-Tetrahydrodipicolinate:NAD+ oxidoreductase (rxn02928_c0), EC 1.17.1.8, 1.3.1.26
   H+ + NADH + (2S,4S)-4-Hydroxy-2,3,4,5-tetrahydrodipicolinate -> H2O + NAD + tetrahydrodipicolinate  (cytosol)
   Genes: QQR08239_1

5. 2,3,4,5-Tetrahydrodipicolinate:NADP+ oxidoreductase (rxn02929_c0), EC 1.17.1.8, 1.3.1.26
   H+ + NADPH + (2S,4S)-4-Hydroxy-2,3,4,5-tetrahydrodipicolinate -> H2O + NADP + tetrahydrodipicolinate  (cytosol)
   Genes: QQR08239_1

6. LL-2,6-Diaminoheptanedioate 2-epimerase (rxn01974_c0), EC 5.1.1.7
   LL-2,6-Diaminopimelate <-> meso-2,6-Diaminopimelate  (cytosol)
   Genes: QQR10266_1

7. meso-2,6-diaminoheptanedioate carboxy-lyase (L-lysine-forming) (rxn00313_c0), EC 4.1.1.20
   H+ + meso-2,6-Diaminopimelate -> CO2 + L-Lysine  (cytosol)
   Genes: QQR09490_1

8. N-Succinyl-L-2,6-diaminoheptanedioate:2-oxoglutarate amino-transferase (rxn03087_c0), EC 2.6.1.17
   2-Oxoglutarate + N-Succinyl-L-2,6-diaminopimelate <-> L-Glutamate + N-Succinyl-L-2-amino-6-oxopimelate  (cytosol)
   Genes: QQR08203_1

Genes: QQR09490_1, QQR10085_1, QQR08090_1, QQR09227_1, QQR10266_1, QQR08239_1, QQR08203_1